Citrate cycle (TCA cycle) in Yersinia pestis
Subsystem of 632.0 (lanl/friendlyNets), a genome-scale metabolic model of Yersinia pestis. It holds 11 reactions and 11 genes.
The model file names no subsystems; reactions are grouped by the subsystem or pathway that their identifiers have in BiGG, VMH, KEGG or MetaCyc, so a group may be only a fragment of its pathway.

1. (S)-malate:NAD+ oxidoreductase (rxn00248_c0), EC 1.1.1.299, 1.1.1.37
   L-Malate + NAD <-> NADH + Oxaloacetate + H+  (cytosol)
   Genes: AJJ39092.1

2. acetyl-CoA:oxaloacetate C-acetyltransferase (thioester-hydrolysing) (rxn00256_c0), EC 2.3.3.1, 2.3.3.16, 2.3.3.3
   H2O + Acetyl-CoA + Oxaloacetate -> CoA + H+ + Citrate  (cytosol)
   Genes: AJJ40080.1

3. citrate hydro-lyase (cis-aconitate-forming) (rxn00974_c0), EC 4.2.1.3, 4.2.1.4
   Citrate <-> H2O + cis-Aconitate  (cytosol)
   Genes: AJJ40392.1 or AJJ39042.1

4. isocitrate hydro-lyase (cis-aconitate-forming) (rxn01388_c0), EC 4.2.1.3
   Isocitrate <-> cis-Aconitate + H2O  (cytosol)
   Genes: AJJ40392.1 or AJJ39042.1

5. Succinate:CoA ligase (ADP-forming) (rxn00285_c0), EC 6.2.1.5
   ATP + CoA + Succinate -> ADP + Phosphate + Succinyl-CoA  (cytosol)
   Genes: AJJ40455.1 and AJJ40095.1

6. succinyl-CoA:enzyme N6-(dihydrolipoyl)lysine S-succinyltransferase (rxn01872_c0), EC 2.3.1.61
   Succinyl-CoA + Dihydrolipoamide <-> CoA + S-Succinyldihydrolipoamide  (cytosol)
   Genes: AJJ41293.1

7. 3-Carboxy-1-hydroxypropyl-ThPP:lipoamde (rxn02376_c0), EC 1.2.4.2
   3-Carboxy-1-hydroxypropyl-ThPP + Lipoamide <-> S-Succinyldihydrolipoamide + TPP  (cytosol)
   Genes: AJJ38866.1

8. 2-Oxoglutarate:Thiamin diphosphate 2-oxidoreductase(decarboxylating (rxn00441_c0), EC 1.2.4.2
   2-Oxoglutarate + TPP + H+ -> CO2 + 3-Carboxy-1-hydroxypropyl-ThPP  (cytosol)
   Genes: AJJ38866.1

9. (S)-malate hydro-lyase (fumarate-forming) (rxn00799_c0), EC 4.2.1.2
   L-Malate <-> H2O + Fumarate  (cytosol)
   Genes: AJJ39673.1 or AJJ38417.1

10. Isocitrate:NADP+ oxidoreductase (decarboxylating) (rxn01387_c0), EC 1.1.1.42
   NADP + Isocitrate <-> NADPH + H+ + Oxalosuccinate  (cytosol)
   Genes: AJJ39260.1

11. oxalosuccinate carboxy-lyase (2-oxoglutarate-forming) (rxn00199_c0), EC 1.1.1.42, 4.1.1.-
   Oxalosuccinate + H+ -> 2-Oxoglutarate + CO2  (cytosol)
   Genes: AJJ39260.1